Organism: Bos taurus
Category: Metabolic

Description:
A triglyceride (TG, triacylglycerol, TAG, or triacylglyceride) is an ester derived from glycerol and three fatty acids. Triglycerides are the main constituents of body fat in humans and other animals, as well as vegetable fat. They are also present in the blood to enable the bidirectional transference of adipose fat and blood glucose from the liver, and are a major component of human skin oils (Wikipedia). De novo biosynthesis of triglycerides is also known as the phosphatidic acid pathway, and it is mainly associated with the liver and adipose tissue. All membrane-localized enzymes are coloured dark green in the image. First, dihydroxyacetone phosphate (or glycerone phosphate) from glycolysis is used by the cytosolic enzyme glycerol-3-phosphate dehydrogenase [NAD(+)] to synthesize sn-glycerol 3-phosphate. Second, the mitochondrial outer membrane enzyme glycerol-3-phosphate acyltransferase esterifies an acyl-group to the sn-1 position of sn-glycerol 3-phosphate to form 1-acyl-sn-glycerol 3-phosphate (lysophosphatidic acid or LPA). The next three steps are localized to the endoplasmic reticulum membrane. The enzyme 1-acyl-sn-glycerol-3-phosphate acyltransferase converts LPA into phosphatidic acid (1,2-diacyl-sn-glycerol 3-phosphate) by esterifying an acyl-group to the sn-2 position of the glycerol backbone. Next, magnesium-dependent phosphatidate phosphatase catalyzes the conversion of phosphatidic acid into diacylglycerol. Last, the enzyme diacylglycerol O-acyltransferase synthesizes triacylglycerol from diacylglycerol and a fatty acyl-CoA.

Steps:
1. NADH + Dihydroxyacetone phosphate + Hydrogen Ion => NAD + Glycerol 3-phosphate; catalyst: Glycerol-3-phosphate dehydrogenase [NAD(+)], cytoplasmic (GPD1)
2. Eicosanoyl-CoA + Glycerol 3-phosphate => Coenzyme A + LPA(20:0/0:0); catalyst: Dihydroxyacetone phosphate acyltransferase (GNPAT)
3. Transport: LPA(20:0/0:0) [Mitochondrial Outer Membrane] => LPA(20:0/0:0) [Endoplasmic Reticulum Membrane]
4. LPA(20:0/0:0) + Eicosadienoyl-CoA => Coenzyme A + PA(20:0/20:2(11Z,14Z)); catalyst: 1-acyl-sn-glycerol-3-phosphate acyltransferase alpha (AGPAT1)
5. Water + PA(20:0/20:2(11Z,14Z)) => DG(20:0/20:2(11Z,14Z)/0:0) + Phosphate; catalyst: Lipin 1 (LPIN1)
6. DG(20:0/20:2(11Z,14Z)/0:0) + Adrenoyl-CoA => Coenzyme A + TG(20:0/20:2(11Z,14Z)/22:4(7Z,10Z,13Z,16Z)); catalyst: Diacylglycerol O-acyltransferase 1 (DGAT1)

Linked pathways:
Glycolysis via Dihydroxyacetone phosphate

Proteins:
Glycerol-3-phosphate dehydrogenase [NAD(+)], cytoplasmic (GPD1, Q5EA88); Dihydroxyacetone phosphate acyltransferase (GNPAT, A4IF87); Lipin 1 (LPIN1, E1BPE8); Diacylglycerol O-acyltransferase 1 (DGAT1, Q8MK44); 1-acyl-sn-glycerol-3-phosphate acyltransferase alpha (AGPAT1, Q95JH2)

Metabolites:
Adrenoyl-CoA; Coenzyme A; DG(20:0/20:2(11Z,14Z)/0:0); Dihydroxyacetone phosphate; Eicosadienoyl-CoA; Eicosanoyl-CoA; Glycerol 3-phosphate; Hydrogen Ion; LPA(20:0/0:0); NAD; NADH; PA(20:0/20:2(11Z,14Z)); Phosphate; TG(20:0/20:2(11Z,14Z)/22:4(7Z,10Z,13Z,16Z)); Water

Pathway: De Novo Triacylglycerol Biosynthesis TG(20:0/20:2(11Z,14Z)/22:4(7Z,10Z,13Z,16Z)) (SMP0076224, PW077240)